L-aspartate biosynthesis in an organism or community that the file does not name
Subsystem of C_comes_ATCC27758 (cumbof/muODE), a genome-scale metabolic model of an organism or community that the file does not name. It holds 7 reactions and 2 genes.

reaction | equation | compartment | EC | gene rule | PMID
L-Aspartate:2-oxoglutarate aminotransferase | 2-Oxoglutarate + L-Aspartate <=> L-Glutamate + Oxaloacetate | cytosol | 2.6.1.1, 2.6.1.57, 2.6.1.27 | NZ_DS499516_1_95 or NZ_DS499539_1_54 | -
L-Phenylalanine:2-oxoglutarate aminotransferase | 2-Oxoglutarate + L-Phenylalanine <=> L-Glutamate + Phenylpyruvate | cytosol | 2.6.1.1, 2.6.1.57, 2.6.1.27 | NZ_DS499516_1_95 or NZ_DS499539_1_54 | -
L-Tyrosine:2-oxoglutarate aminotransferase | 2-Oxoglutarate + L-Tyrosine <=> L-Glutamate + p-hydroxyphenylpyruvate | cytosol | 2.6.1.1, 2.6.1.57, 2.6.1.27 | NZ_DS499516_1_95 or NZ_DS499539_1_54 | -
L-Cysteine:2-oxoglutarate aminotransferase | 2-Oxoglutarate + L-Cysteine <=> L-Glutamate + Mercaptopyruvate | cytosol | 2.6.1.1, 2.6.1.57, 2.6.1.27 | NZ_DS499516_1_95 or NZ_DS499539_1_54 | -
L-Cysteate:2-oxoglutarate aminotransferase | 2-Oxoglutarate + L-Cysteate <=> L-Glutamate + 3-Sulfopyruvate | cytosol | 2.6.1.1, 2.6.1.57, 2.6.1.27 | NZ_DS499516_1_95 or NZ_DS499539_1_54 | -
3-Sulfino-L-alanine:2-oxoglutarate aminotransferase | 2-Oxoglutarate + 3-Sulfinoalanine <=> L-Glutamate + 3-Sulfinopyruvate | cytosol | 2.6.1.1, 2.6.1.57, 2.6.1.27 | NZ_DS499516_1_95 or NZ_DS499539_1_54 | -
L-erythro-4-Hydroxyglutamate:2-oxoglutarate aminotransferase | 2-Oxoglutarate + (2S,4R)-2-amino-4-hydroxypentanedioate <=> L-Glutamate + (2R)-2-hydroxy-4-oxopentanedioate | cytosol | 2.6.1.1, 2.6.1.57, 2.6.1.27 | NZ_DS499516_1_95 or NZ_DS499539_1_54 | -

Genes: NZ_DS499516_1_95, NZ_DS499539_1_54